Thiamine metabolism in an organism or community that the file does not name
Subsystem of bin51.fa_assembly.RAST.mdl (vicru93/Community-scale-metabolic-modelling-in-AD), a genome-scale metabolic model of an organism or community that the file does not name. It holds 7 reactions and 12 genes.
The model file names no subsystems; reactions are grouped by the subsystem or pathway that their identifiers have in BiGG, VMH, KEGG or MetaCyc, so a group may be only a fragment of its pathway.

reaction | equation | compartment | EC | gene rule | PMID
rxn02484_c0: ATP:4-amino-5-hydroxymethyl-2-methylpyrimidine 5-phosphotransferase | ATP + Toxopyrimidine -> ADP + H+ + 4-Amino-5-phosphomethyl-2-methylpyrimidine | cytosol | 2.7.1.49 | bin51.fa_assembly.RAST.CDS.1801 and bin51.fa_assembly.RAST.CDS.1438 | -
rxn03108_c0: ATP:4-amino-2-methyl-5-phosphomethylpyrimidine phosphotransferase | ATP + H+ + 4-Amino-5-phosphomethyl-2-methylpyrimidine -> ADP + 4-Amino-2-methyl-5-diphosphomethylpyrimidine | cytosol | 2.7.4.7 | bin51.fa_assembly.RAST.CDS.1801 and bin51.fa_assembly.RAST.CDS.1438 | -
rxn02305_c0: 2-methyl-4-amino-5-hydroxymethylpyrimidine-diphosphate:4-methyl-5-(2-phosphoethyl)-thiazole 2-methyl-4-aminopyridine-5-methenyltransferase | 4-Methyl-5--2-phosphoethyl-thiazole + 4-Amino-2-methyl-5-diphosphomethylpyrimidine -> PPi + Thiamine phosphate | cytosol | 2.5.1.3 | bin51.fa_assembly.RAST.CDS.1153_mRNA and bin51.fa_assembly.RAST.CDS.1153 | -
rxn00438_c0: ATP:thiamin-phosphate phosphotransferase | ATP + H+ + Thiamine phosphate -> ADP + TPP | cytosol | 2.7.4.16 | bin51.fa_assembly.RAST.CDS.815 and bin51.fa_assembly.RAST.CDS.815_mRNA | -
rxn23042_c0: thiamine-phosphate diphosphorylase | 2 H+ + 4-Amino-2-methyl-5-diphosphomethylpyrimidine + 2-(2-Carboxy-4-methylthiazol-5-yl)ethyl phosphate -> CO2 + PPi + Thiamine phosphate | cytosol | 2.5.1.3 | (bin51.fa_assembly.RAST.CDS.1801 and bin51.fa_assembly.RAST.CDS.1438) or (bin51.fa_assembly.RAST.CDS.1153_mRNA and bin51.fa_assembly.RAST.CDS.1153) | -
rxn03075_c0: ATP:4-methyl-5-(2-hydroxyethyl)-thiazole 2-phosphotransferase | ATP + 4-Methyl-5--2-hydroxyethyl-thiazole -> ADP + H+ + 4-Methyl-5--2-phosphoethyl-thiazole | cytosol | 2.7.1.50 | bin51.fa_assembly.RAST.CDS.1154_mRNA and bin51.fa_assembly.RAST.CDS.1154 | -
rxn20643_c0: thiC (gene name) | S-Adenosyl-L-methionine + AIR -> Formate + L-Methionine + H+ + CO + 4-Amino-5-phosphomethyl-2-methylpyrimidine + 5'-Deoxyadenosine | cytosol | 4.1.99.17 | bin51.fa_assembly.RAST.CDS.1286_mRNA and bin51.fa_assembly.RAST.CDS.1286 and bin51.fa_assembly.RAST.CDS.3748_mRNA and bin51.fa_assembly.RAST.CDS.3748 | -

Genes: bin51.fa_assembly.RAST.CDS.1153_mRNA, bin51.fa_assembly.RAST.CDS.1153, bin51.fa_assembly.RAST.CDS.1801, bin51.fa_assembly.RAST.CDS.1438, bin51.fa_assembly.RAST.CDS.1154_mRNA, bin51.fa_assembly.RAST.CDS.1154, bin51.fa_assembly.RAST.CDS.815, bin51.fa_assembly.RAST.CDS.815_mRNA, bin51.fa_assembly.RAST.CDS.1286_mRNA, bin51.fa_assembly.RAST.CDS.1286, bin51.fa_assembly.RAST.CDS.3748_mRNA, bin51.fa_assembly.RAST.CDS.3748